One subsystem of 1316410.3 (emmamglass/Bacterial_Pathogens_GENRE_Database), a genome-scale metabolic model of Streptococcus sp. HSISS1: 6 reactions and 9 genes.
The model file names no subsystems; reactions are grouped by the subsystem or pathway that their identifiers have in BiGG, VMH, KEGG or MetaCyc, so a group may be only a fragment of its pathway.
The model names genes by KEGG entries, such as ssr:SALIVB_1259. These are probably homologs, not this organism's own genes.

- Glucose-1-phosphate + TTP <-> PPi + dTDPglucose in the cytosol. Dttp:Alpha-D-Glucose-1-Phosphate Thymidylyltransferase (EC 2.7.7.24), encoded by ssr:SALIVB_1259.
- dTDPglucose -> dTDP-4-oxo-6-deoxy-D-glucose + H2O in the cytosol. Dtdp-Glucose 4,6-Dehydratase (EC 4.2.1.46), encoded by ssr:SALIVB_1257.
- dTDP-4-oxo-6-deoxy-D-glucose <-> dTDP-4-oxo-L-rhamnose in the cytosol. dTDP-4-dehydro-6-deoxy-D-glucose 3,5-epimerase (EC 5.1.3.13), encoded by ssr:SALIVB_1258.
- dTDP-4-oxo-L-rhamnose + NADPH + H+ <-> dTDP-rhamnose + NADP in the cytosol. Dtdp-4-Dehydrorhamnose Reductase (EC 1.1.1.133), encoded by ssr:SALIVB_0540.
- D-Glucose + ATP <-> ADP + H+ + D-glucose-6-phosphate in the cytosol. Hexokinase (EC 2.7.1.1, 2.7.1.2), encoded by myl:C3E77_01360 or lam:LA2_04665 or seqi:A6J79_06785 or lcr:LCRIS_00900.
- Inositol 3-phosphate + H2O -> Phosphate + L-Inositol in the cytosol. Myo-Inositol-1(Or 4)-Monophosphatase (EC 3.1.3.25), encoded by stf:Ssal_01099.

Subsystem: Streptomycin biosynthesis